Fatty acid oxidation in an organism or community that the file does not name
Subsystem of Ochrobactrum_A_rhizosphaerae_MAG_01_testmultiplegenomes (TheMEMOLab/SalmonMicrobialGenomeAtlas_SMGA), a genome-scale metabolic model of an organism or community that the file does not name. It holds 14 reactions and 7 genes.

1. acetyl-CoA C-acyltransferase (butanoyl-CoA) (r), EC 2.3.1.16, 2.3.1.9
   Acetyl-CoA + Butanoyl-CoA <-> 3-Oxohexanoyl-CoA + CoA  (cytosol)
   Genes: Ochrobactrum_A_rhizosphaerae_MAG_01__testmultiplegenomes.RAST.CDS.1923 or (Ochrobactrum_A_rhizosphaerae_MAG_01__testmultiplegenomes.RAST.CDS.762 or Ochrobactrum_A_rhizosphaerae_MAG_01__testmultiplegenomes.RAST.CDS.2730 or Ochrobactrum_A_rhizosphaerae_MAG_01__testmultiplegenomes.RAST.CDS.1923)

2. acetyl-CoA C-acyltransferase (hexanoyl-CoA) (r), EC 2.3.1.9
   Acetyl-CoA + Hexanoyl-CoA (n-C6:0CoA) <-> 3-Oxooctanoyl-CoA + CoA  (cytosol)
   Genes: Ochrobactrum_A_rhizosphaerae_MAG_01__testmultiplegenomes.RAST.CDS.1923

3. acetyl-CoA C-acyltransferase (octanoyl-CoA) (r), EC 2.3.1.16, 2.3.1.9
   Acetyl-CoA + Octanoyl-CoA (n-C8:0CoA) <-> 3-Oxodecanoyl-CoA + CoA  (cytosol)
   Genes: Ochrobactrum_A_rhizosphaerae_MAG_01__testmultiplegenomes.RAST.CDS.1923 or Ochrobactrum_A_rhizosphaerae_MAG_01__testmultiplegenomes.RAST.CDS.1923

4. acetyl-CoA C-acyltransferase (decanoyl-CoA) (r), EC 2.3.1.9
   Acetyl-CoA + Decanoyl-CoA (n-C10:0CoA) <-> 3-Oxododecanoyl-CoA + CoA  (cytosol)
   Genes: Ochrobactrum_A_rhizosphaerae_MAG_01__testmultiplegenomes.RAST.CDS.1923 or Ochrobactrum_A_rhizosphaerae_MAG_01__testmultiplegenomes.RAST.CDS.1923

5. acetyl-CoA C-acyltransferase (dodecanoyl-CoA) (r), EC 2.3.1.16, 2.3.1.9
   Acetyl-CoA + Dodecanoyl-CoA (n-C12:0CoA) <-> 3-Oxotetradecanoyl-CoA + CoA  (cytosol)
   Genes: Ochrobactrum_A_rhizosphaerae_MAG_01__testmultiplegenomes.RAST.CDS.1923 or Ochrobactrum_A_rhizosphaerae_MAG_01__testmultiplegenomes.RAST.CDS.1923

6. acetyl-CoA C-acyltransferase (tetradecanoyl-CoA) (r), EC 2.3.1.155, 2.3.1.16, 2.3.1.9
   Acetyl-CoA + Tetradecanoyl-CoA (n-C14:0CoA) <-> 3-oxopalmitoyl-CoA(4-) + CoA  (cytosol)
   Genes: Ochrobactrum_A_rhizosphaerae_MAG_01__testmultiplegenomes.RAST.CDS.1923

7. Acetyl Coenzyme A Carboxylase, EC 6.4.1.2
   Acetyl-CoA + ATP + Bicarbonate -> ADP + H+ + Malonyl-CoA + phosphate  (cytosol)
   Genes: Ochrobactrum_A_rhizosphaerae_MAG_01__testmultiplegenomes.RAST.CDS.1506 or Ochrobactrum_A_rhizosphaerae_MAG_01__testmultiplegenomes.RAST.CDS.901

8. Malonyl Coenzyme A-Acp Transacylase, EC 2.3.1.-, 2.3.1.0, 2.3.1.39
   acyl carrier protein + Malonyl-CoA <-> CoA + Malonyl-[acyl-carrier protein]  (cytosol)
   Genes: Ochrobactrum_A_rhizosphaerae_MAG_01__testmultiplegenomes.RAST.CDS.3347

9. Acetyl Coenzyme A Acp Transacylase, EC 2.3.1.-, 2.3.1.179, 2.3.1.180
   acyl carrier protein + Acetyl-CoA <-> Acetyl-ACP + CoA  (cytosol)
   Genes: Ochrobactrum_A_rhizosphaerae_MAG_01__testmultiplegenomes.RAST.CDS.3347

10. fatty-acid-CoA thioesterase (dodecanoate), EC 3.1.2.2
   Dodecanoyl-CoA (n-C12:0CoA) + H2O -> CoA + laurate + H+  (cytosol)
   Genes: Ochrobactrum_A_rhizosphaerae_MAG_01__testmultiplegenomes.RAST.CDS.1447

11. fatty-acid-CoA thioesterase (tetradecenoate)
   H2O + Tetradecenoyl-CoA (n-C14:1CoA) -> CoA + H+ + tetradecenoate (n-C14:1)  (cytosol)
   Genes: Ochrobactrum_A_rhizosphaerae_MAG_01__testmultiplegenomes.RAST.CDS.1447

12. fatty-acid-CoA thioesterase (hexadecanoate), EC 3.1.2.2, 3.1.2.22
   H2O + Palmitoyl-CoA (n-C16:0CoA) -> CoA + H+ + Hexadecanoate (n-C16:0)  (cytosol)
   Genes: Ochrobactrum_A_rhizosphaerae_MAG_01__testmultiplegenomes.RAST.CDS.1447

13. fatty-acid-CoA thioesterase (octadecanoate), EC 3.1.2.2
   H2O + Stearoyl-CoA (n-C18:0CoA) -> CoA + H+ + octadecanoate (n-C18:0)  (cytosol)
   Genes: Ochrobactrum_A_rhizosphaerae_MAG_01__testmultiplegenomes.RAST.CDS.1447

14. fatty-acid-CoA thioesterase (tetradecanoate)
   H2O + Tetradecanoyl-CoA (n-C14:0CoA) -> CoA + H+ + tetradecanoate (n-C14:0)  (cytosol)
   Genes: Ochrobactrum_A_rhizosphaerae_MAG_01__testmultiplegenomes.RAST.CDS.1447

Genes: Ochrobactrum_A_rhizosphaerae_MAG_01__testmultiplegenomes.RAST.CDS.1923, Ochrobactrum_A_rhizosphaerae_MAG_01__testmultiplegenomes.RAST.CDS.762, Ochrobactrum_A_rhizosphaerae_MAG_01__testmultiplegenomes.RAST.CDS.2730, Ochrobactrum_A_rhizosphaerae_MAG_01__testmultiplegenomes.RAST.CDS.1506, Ochrobactrum_A_rhizosphaerae_MAG_01__testmultiplegenomes.RAST.CDS.901, Ochrobactrum_A_rhizosphaerae_MAG_01__testmultiplegenomes.RAST.CDS.3347, Ochrobactrum_A_rhizosphaerae_MAG_01__testmultiplegenomes.RAST.CDS.1447